Path2Models BMID000000141706: Reactions with no subsystem (part 1 of 3)
Organism: Midichloria mitochondrii (strain IricVA)
392 reactions and 264 genes.

reaction | equation | compartment | EC | gene rule | PMID
MNXR30608_i: citrate hydroxymutase | isocitrate(3-) <=> citrate | intracellular | 4.2.1.3 | midi_00310 | -
MNXR1171_i: citrate oxaloacetate-lyase (forming acetate from the pro-S carboxymethyl group of citrate) | citrate <=> acetate + oxaloacetate | intracellular | 4.1.3.6 | midi_00893 | -
MNXR62394_i | H2O + pyruvate + L-glutamine residue <=> CO(2) + an ubiquinol + acetate | intracellular | 1.2.5.1 | MetaCyc_GI3H_54_MONOMER or MetaCyc_GI3H_55_MONOMER | -
MNXR63984_i | H(+) + an ubiquinol + (S)-1-pyrroline-5-carboxylate <=> L-proline + L-glutamine residue | intracellular | - | MetaCyc_GI3H_63_MONOMER or MetaCyc_GI3H_662_MONOMER | -
MNXR63906_i | 4 H(+) + 2 H2O + 2 L-glutamine residue <=> 4 H(+) + 2 an ubiquinol + dioxygen | intracellular | 1.10.3.- | MetaCyc_GI3H_96_MONOMER or MetaCyc_GI3H_97_MONOMER | -
MNXR62587_i | 5 H(+) + 2 H2O + 2 L-glutamine residue <=> 5 H(+) + 2 an ubiquinol + dioxygen | intracellular | 1.10.3.10, 1.10.3.11 | MetaCyc_GI3H_96_MONOMER or MetaCyc_GI3H_97_MONOMER | -
MNXR62045_i | 5 H(+) + NADH(2-) + L-glutamine residue <=> 4 H(+) + an ubiquinol + NAD(+) | intracellular | 1.6.5.3 | MetaCyc_GI3H_110_MONOMER or MetaCyc_GI3H_111_MONOMER or MetaCyc_GI3H_112_MONOMER or MetaCyc_GI3H_113_MONOMER or MetaCyc_GI3H_114_MONOMER or MetaCyc_GI3H_115_MONOMER or MetaCyc_GI3H_116_MONOMER or MetaCyc_GI3H_119_MONOMER or MetaCyc_GI3H_449_MONOMER or MetaCyc_GI3H_450_MONOMER or MetaCyc_GI3H_648_MONOMER or MetaCyc_GI3H_886_MONOMER or MetaCyc_GI3H_887_MONOMER or MetaCyc_GI3H_977_MONOMER or MetaCyc_GI3H_1025_MONOMER or MetaCyc_GI3H_1039_MONOMER or MetaCyc_GI3H_1169_MONOMER | -
MNXR63912_i | H(+) + NADH(2-) + L-glutamine residue <=> an ubiquinol + NAD(+) | intracellular | 1.6.5.3, 1.6.5.9 | MetaCyc_GI3H_449_MONOMER or MetaCyc_GI3H_450_MONOMER or MetaCyc_GI3H_886_MONOMER or MetaCyc_GI3H_887_MONOMER or MetaCyc_GI3H_977_MONOMER or MetaCyc_GI3H_1025_MONOMER or MetaCyc_GI3H_1039_MONOMER | -
MNXR64189_i | succinate(2-) + L-glutamine residue <=> an ubiquinol + fumarate(2-) | intracellular | 1.3.5.1 | MetaCyc_GI3H_134_MONOMER or MetaCyc_GI3H_993_MONOMER or MetaCyc_GI3H_994_MONOMER or MetaCyc_GI3H_995_MONOMER | -
MNXR61449_i | 2 a reduced c-type cytochrome + L-glutamine residue <=> an ubiquinol + 2 ferricytochrome c | intracellular | 1.10.2.2 | MetaCyc_GI3H_890_MONOMER or MetaCyc_GI3H_1240_MONOMER | -
MNXR61976_i | H2O + 2 ferricytochrome c + hydroxylamine <=> 5 H(+) + nitrite + 2 a reduced c-type cytochrome | intracellular | 1.7.2.- | - | -
MNXR61914_i | 2 H2O + 4 ferricytochrome c <=> 4 a reduced c-type cytochrome + dioxygen | intracellular | 1.9.3.1 | MetaCyc_GI3H_1088_MONOMER or MetaCyc_GI3H_1170_MONOMER or MetaCyc_GI3H_1171_MONOMER or MetaCyc_GI3H_1173_MONOMER | -
MNXR63084_i | a reduced c-type cytochrome + an oxidized cytochrome c554 <=> a reduced cytochrome c554 + ferricytochrome c | intracellular | - | - | -
MNXR22215_i | 2 Fe(2+) + 2 dioxygen <=> 2 Fe(3+) + 2 superoxide | intracellular | - | - | -
MNXR62621_i | H(+) + Fe(2+) + hydrogen peroxide <=> Fe(3+) + H2O + hydroxyl | intracellular | - | - | -
MNXR62372_i | H(+) + 8-oxo-dGTP <=> dGTP(3-) + hydroxyl | intracellular | - | - | -
MNXR62371_i | H(+) + 8-oxo-GTP <=> GTP + hydroxyl | intracellular | - | - | -
MNXR24366_i | H2O + dGTP(3-) + an oxidized flavodoxin <=> a reduced flavodoxin + GTP | intracellular | - | - | -
RXN-13834 | acyl-[acyl-carrier protein] + 2 a reduced flavodoxin + 3 dioxygen <=> a pimelyl-[acp] + an n-alkanal + 2 an oxidized flavodoxin + 3 H2O + H(+) | intracellular | - | - | -
MNXR37414_i | H(+) + a pimelyl-[acp] + L-alanine zwitterion <=> 8-amino-7-oxononanoic acid zwitterion + CO(2) + holo-[acyl-carrier protein] | intracellular | 2.3.1.47 | MetaCyc_GI3H_126_MONOMER | -
MNXR61130_i: acyl-ACP:sn-glycerol-3-phosphate 1-O-acyltransferase | sn-glycerol 3-phosphate(2-) + acyl-[acyl-carrier protein] <=> 1-acyl-sn-glycerol 3-phosphate + holo-[acyl-carrier protein] | intracellular | 2.3.1.15 | MetaCyc_GI3H_233_MONOMER | -
MNXR63931_i | a 1,2-diacylglycerol-3-phosphate + holo-[acyl-carrier protein] <=> 1-acyl-sn-glycerol 3-phosphate + a 2,3,4-saturated fatty acyl-[acp] | intracellular | 2.3.1.51 | MetaCyc_GI3H_794_MONOMER | -
MNXR61131_i: acyl-ACP:1-acyl-sn-glycerol-3-phosphate 2-O-acyltransferase | a 1,2-diacylglycerol-3-phosphate + holo-[acyl-carrier protein] <=> 1-acyl-sn-glycerol 3-phosphate + acyl-[acyl-carrier protein] | intracellular | 2.3.1.51 | MetaCyc_GI3H_794_MONOMER | -
MNXR56664_i: Acyl-[acyl-carrier protein]:NADP+ oxidoreductase | H(+) + a trans-2-enoyl-[acyl-carrier protein] + NADPH <=> NADP(+) + acyl-[acyl-carrier protein] | intracellular | 1.3.1.10, 1.3.1.39 | MetaCyc_GI3H_384_MONOMER | -
RXN-13835 | acyl-[acyl-carrier protein] + a reduced flavodoxin + dioxygen <=> a 7-hydroxy-long-chain acyl-[acp]: + an oxidized flavodoxin + H2O | intracellular | - | - | -
MNXR20356_i | H(+) + an oxidized flavodoxin + NADPH <=> a reduced flavodoxin + NADP(+) | intracellular | 1.18.1.2 | MetaCyc_GI3H_573_MONOMER | -
MNXR24365_i | H2O + dATP + an oxidized flavodoxin <=> ATP + a reduced flavodoxin | intracellular | - | - | -
MNXR24363_i | H2O + dCTP(3-) + an oxidized flavodoxin <=> a reduced flavodoxin + CTP(3-) | intracellular | - | - | -
MNXR24364_i | H2O + an oxidized flavodoxin + dUTP(3-) <=> UTP (3-) + a reduced flavodoxin | intracellular | - | - | -
RXN-13837 | 7-oxoheptanoyl-[acyl-carrier-protein]: + an oxidized flavodoxin + H2O <=> a pimelyl-[acp] + a reduced flavodoxin + H(+) | intracellular | - | - | -
MNXR21513_i | H(+) + a pimelyl-[acp] + methanol <=> a pimelyl-[acp] methyl ester + H2O | intracellular | 3.1.1.85 | - | -
MNXR21512_i | H(+) + an enoylpimelyl-[acp] methyl ester + NADPH <=> a pimelyl-[acp] methyl ester + NADP(+) | intracellular | 1.3.1.10 | MetaCyc_GI3H_384_MONOMER | -
RXN-14014 | (4S)-4-hydroxy-2,3,4,5-tetrahydro-(2S)-dipicolinate + NADPH + H(+) <=> (S)-2,3,4,5-tetrahydrodipicolinate(2-) + NADP(+) + H2O | intracellular | - | MetaCyc_GI3H_299_MONOMER | -
MNXR36761_i | H2O + NADP(+) + 6-methoxy-2-octaprenylhydroquinone <=> H(+) + 2-methoxy-6-(all-trans-octaprenyl)phenol + dioxygen + NADPH | intracellular | 1.14.13.- | MetaCyc_GI3H_216_MONOMER | -
MNXR19275_i | H(+) + 6-(2-azaniumyl-2-carboxylatoethyl)-7,8-dioxo-1,2,3,4,7,8-hexahydroquinoline-2,4-dicarboxylate + 3 dioxygen <=> 4,5-dioxo-4,5-dihydro-1H-pyrrolo[2,3-f]quinoline-2,7,9-tricarboxylate + 2 H2O + 2 hydrogen peroxide | intracellular | 1.3.3.11 | MetaCyc_GI3H_475_MONOMER | -
MNXR61178_i: ammonia monooxygenase | H2O + hydroxylamine + an oxidized electron acceptor <=> NH4(+) + AH2 + dioxygen | intracellular | 1.14.99.39 | - | -
MNXR56677_i: succinate:acceptor oxidoreductase | AH2 + fumarate(2-) <=> succinate(2-) + an oxidized electron acceptor | intracellular | 1.3.99.1 | midi_00133 or midi_00994 or midi_00995 or midi_00996 or MetaCyc_GI3H_134_MONOMER | -
MNXR57578_i | 2 H(+) + 2-iminoacetate + 5'-deoxyadenosine + L-methionine zwitterion + 4-methylphenol + an oxidized electron acceptor <=> S-adenosyl-L-methionine + AH2 + L-tyrosine zwitterion | intracellular | 4.1.99.19 | - | -
MNXR62055_i | H2O + 3-demethylubiquinol-8 + an oxidized electron acceptor <=> 5-methoxy-2-methyl-3-octaprenylhydroquinone + AH2 + dioxygen | intracellular | 1.14.-.- | MetaCyc_GI3H_216_MONOMER | -
MNXR36762_i | H(+) + 5-methoxy-2-methyl-3-octaprenylhydroquinone + S-adenosyl-L-homocysteine <=> S-adenosyl-L-methionine + 6-methoxy-2-octaprenylhydroquinone | intracellular | 2.1.1.201 | MetaCyc_GI3H_882_MONOMER | -
MNXR24116_i | H(+) + S-adenosyl-L-homocysteine + a [protein]-N5-methyl-L-glutamine <=> S-adenosyl-L-methionine + a [protein]-L-glutamine | intracellular | - | MetaCyc_GI3H_468_MONOMER | -
MNXR1632_i | H(+) + S-adenosyl-L-homocysteine + ubiquinol-8 <=> S-adenosyl-L-methionine + 3-demethylubiquinol-8 | intracellular | 2.1.1.64 | MetaCyc_GI3H_200_MONOMER | -
MNXR49040_i | H(+) + biotin + 2 5'-deoxyadenosine + 2 L-methionine zwitterion + an unsulfurated sulfur acceptor <=> dethiobiotin(1-) + 2 S-adenosyl-L-methionine + S-sulfanyl-[acceptor] | intracellular | 2.8.1.6 | MetaCyc_GI3H_127_MONOMER | -
MNXR49618_i | an L-cysteine desulfurase + S-sulfanyl-[acceptor] <=> an [L-cysteine desulfurase]-S-sulfanyl-L-cysteine + a sulfur acceptor | intracellular | - | MetaCyc_GI3H_283_MONOMER or MetaCyc_GI3H_284_MONOMER | -
MNXR24160_i | L-cysteine zwitterion + an L-cysteine desulfurase <=> L-alanine zwitterion + an [L-cysteine desulfurase]-S-sulfanyl-L-cysteine | intracellular | 2.8.1.7 | MetaCyc_GI3H_283_MONOMER or MetaCyc_GI3H_284_MONOMER | -
MNXR22265_i | AMP + an L-cysteine desulfurase + a thiocarboxy-adenylated-[ThiS-Protein] <=> an [L-cysteine desulfurase]-S-sulfanyl-L-cysteine + a carboxy-adenylated-[ThiS sulfur-carrier protein] | intracellular | - | - | -
MNXR24016_i | a ThiI sulfur-carrier protein + AMP + a thiocarboxy-adenylated-[ThiS-Protein] <=> a [ThiI sulfur-carrier protein]-S-sulfanylcysteine + a carboxy-adenylated-[ThiS sulfur-carrier protein] | intracellular | - | - | -
MNXR49832_i | L-cysteine zwitterion + a [ThiI sulfur-carrier protein]-L-cysteine <=> a [ThiI sulfur-carrier protein]-S-sulfanylcysteine + L-alanine zwitterion | intracellular | 2.8.1.7 | MetaCyc_GI3H_283_MONOMER or MetaCyc_GI3H_284_MONOMER | -
MNXR62633_i | H(+) + L-cysteine zwitterion + a sulfur acceptor <=> L-alanine zwitterion + S-sulfanyl-[acceptor] | intracellular | 2.8.1.7 | MetaCyc_GI3H_283_MONOMER or MetaCyc_GI3H_284_MONOMER | -
MNXR24017_i | diphosphate(3-) + a carboxy-adenylated-[ThiS sulfur-carrier protein] <=> a ThiS sulfur-carrier protein + ATP | intracellular | 2.7.7.73 | - | -
MNXR24802_i | 2-iminoacetate + 1-deoxy-D-xylulose 5-phosphate(2-) + a thiocarboxy-adenylated-[ThiS-Protein] <=> a ThiS sulfur-carrier protein + 2 H2O + (R,Z)- 2-(2-carboxy-4-methylthiazol-5(2H)-ylidene)ethyl phosphate | intracellular | 2.8.1.10 | - | -
MNXR56999_i | H(+) + a 2'-O-methylguanosine18 in tRNA + S-adenosyl-L-homocysteine <=> S-adenosyl-L-methionine + a guanosine18 in tRNA | intracellular | 2.1.1.34 | MetaCyc_GI3H_329_MONOMER | -
MNXR24845_i | S-adenosyl-L-homocysteine + N7-methylguanine46 in tRNA <=> guanine46 in tRNA + S-adenosyl-L-methionine | intracellular | 2.1.1.33 | MetaCyc_GI3H_72_MONOMER | -
MNXR19359_i: R02961 | H(+) + DNA-6-Methyl-Amino-Purines + S-adenosyl-L-homocysteine <=> DNA-Adenines + S-adenosyl-L-methionine | intracellular | 2.1.1.72 | MetaCyc_GI3H_729_MONOMER or MetaCyc_GI3H_1223_MONOMER | -
MNXR62389_i | S-adenosyl-L-homocysteine + malonyl-CoA methyl ester <=> S-adenosyl-L-methionine + malonyl-CoA | intracellular | 2.1.1.197 | - | -
MNXR61852_i | H(+) + ADP + phosphate + malonyl-CoA <=> acetyl-CoA(4-) + ATP + bicarbonate | intracellular | 6.4.1.2 | MetaCyc_GI3H_723_MONOMER | -
MNXR6776_i | oxaloacetate + phosphate <=> bicarbonate + phosphoenolpyruvate | intracellular | 4.1.1.31 | - | -
MNXR62080_i | H(+) + ADP + phosphate + (S)-methylmalonyl-CoA <=> ATP + bicarbonate + propanoyl-CoA | intracellular | 6.4.1.3 | MetaCyc_GI3H_585_MONOMER or MetaCyc_GI3H_723_MONOMER | -
MNXR20175_i | H(+) + a carboxylated-biotinylated [BCCP dimer] + ADP + phosphate <=> ATP + bicarbonate + a biotinylated [BCCP dimer] | intracellular | 6.3.4.14 | - | -
MNXR22800_i | 2 a biotinylated [BCCP monomer] <=> a biotinylated [BCCP dimer] | intracellular | - | - | -
MNXR63875_i | a biotinylated [BCCP dimer] + malonyl-CoA <=> a carboxylated-biotinylated [BCCP dimer] + acetyl-CoA(4-) | intracellular | 6.4.1.2 | - | -
MNXR4132_i: pyruvate:NAD+ 2-oxidoreductase (CoA-acetylating) | CoA + pyruvate + NAD(+) <=> NADH(2-) + CO(2) + acetyl-CoA(4-) | intracellular | 1.2.1.-, 1.2.1.51, 1.2.4.1, 1.8.1.4, 2.3.1.12 | midi_00053 or midi_00054 or midi_00077 or midi_00078 or midi_00692 or MetaCyc_GI3H_54_MONOMER or MetaCyc_GI3H_55_MONOMER | -
MNXR61851_i | CoA + acetoacetyl-CoA <=> 2 acetyl-CoA(4-) | intracellular | 2.3.1.9 | - | -
MNXR63000_i | H(+) + CoA + H2O + N-acetylglutaminylglutamine <=> acetyl-CoA(4-) + 2 L-glutamine zwitterion | intracellular | - | - | -
MNXR19386_i | CoA + CO(2) + an acetoacetyl-[acp] <=> acetyl-CoA(4-) + a malonyl-[acp] | intracellular | 2.3.1.180 | MetaCyc_GI3H_232_MONOMER | -
MNXR62388_i | a 3-oxo-glutaryl-[acp] methyl ester + CoA + CO(2) <=> a malonyl-[acp] + malonyl-CoA methyl ester | intracellular | 2.3.1.180 | MetaCyc_GI3H_232_MONOMER | -
MNXR37413_i | a 3-oxo-pimelyl-[acp] methyl ester + CO(2) + holo-[acyl-carrier protein] <=> a glutaryl-[acp] methyl ester + a malonyl-[acp] | intracellular | 2.3.1.41 | - | -
MNXR21508_i | H(+) + an enoylglutaryl-[acp] methyl ester + NADPH <=> a glutaryl-[acp] methyl ester + NADP(+) | intracellular | 1.3.1.10 | MetaCyc_GI3H_384_MONOMER | -
MNXR62989_i | H(+) + NADPH + 3-oxo-docosapentaenoyl-CoA <=> NADP(+) + 3-hydroxy-docosapentaenoyl-CoA | intracellular | 1.1.1.100 | MetaCyc_GI3H_1200_MONOMER | -
MNXR2261_i: reduced-riboflavin:NADP+ oxidoreductase | 2 H(+) + riboflavin + NADPH <=> H(+) + reduced riboflavin + NADP(+) | intracellular | 1.5.1.30, 1.5.1.41 | MetaCyc_GI3H_965_MONOMER | -
MNXR63284_i | H(+) + NADPH + acetoacetyl-CoA <=> (R)-3-hydroxybutanoyl-CoA(4-) + NADP(+) | intracellular | 1.1.1.36 | MetaCyc_GI3H_1200_MONOMER | -
MNXR63991_i | CoA + a poly-β-hydroxybutyrate <=> (R)-3-hydroxybutanoyl-CoA(4-) + a poly-β-hydroxybutyrate | intracellular | 2.3.1.- | MetaCyc_GI3H_996_MONOMER | -
RXN-14050 | 1-pyrroline-3-hydroxy-5-carboxylate + NADP(+) + 2 H2O <=> NADPH + H(+) + 4-hydroxy-L-glutamate: C5H8NO5 | intracellular | - | MetaCyc_GI3H_63_MONOMER or MetaCyc_GI3H_662_MONOMER | -
MNXR35716_i: NADPH2:quinone oxidoreductase | a quinone + NADPH <=> NADP(+) + semiquinone | intracellular | 1.6.5.5 | MetaCyc_GI3H_633_MONOMER | -
MNXR60400_i: NADPH:quinone oxidoreductase | H(+) + a quinone + NADPH <=> a quinol + NADP(+) | intracellular | 1.6.5.10, 1.6.5.2 | MetaCyc_GI3H_633_MONOMER | -
MNXR5632_i | H(+) + oxalatosuccinate(3-) + NADPH <=> D-threo-isocitrate(3-) + NADP(+) | intracellular | 1.1.1.-, 1.1.1.42 | MetaCyc_GI3H_671_MONOMER | -
MNXR444_i | H2O + cis-aconitate(3-) <=> D-threo-isocitrate(3-) | intracellular | 4.2.1.3 | MetaCyc_GI3H_310_MONOMER | -
RXN-14047 | citrate <=> D-threo-isocitrate(3-) | intracellular | - | MetaCyc_GI3H_310_MONOMER | -
MNXR3074_i | D-threo-isocitrate(3-) <=> succinate(2-) + glyoxylate | intracellular | 4.1.3.1 | - | -
MNXR62931_i | H(+) + 2-iminoacetate + H2O <=> NH4(+) + glyoxylate | intracellular | 1.4.3.19 | - | -
MNXR24226_i | H(+) + NH4(+) <=> NH4(+) | intracellular | - | - | -
MNXR56686_i: RCH2NH2:oxygen oxidoreductase(deaminating)(flavin-containing) | H2O + dioxygen + an alkylamine <=> H(+) + NH4(+) + hydrogen peroxide + aldehyde | intracellular | 1.4.3.10, 1.4.3.12, 1.4.3.21, 1.4.3.22, 1.4.3.4, 1.4.3.5, 1.4.3.8 | MetaCyc_GI3H_1219_MONOMER | -
MNXR37222_i | 4 H(+) + H2O + 4 porphobilinogen(1-) <=> 4 H(+) + 4 NH4(+) + hydroxymethylbilane | intracellular | 2.5.1.61 | MetaCyc_GI3H_609_MONOMER | -
MNXR32575_i | H2O + uroporphyrinogen III(8-) <=> hydroxymethylbilane | intracellular | 4.2.1.75 | MetaCyc_GI3H_1092_MONOMER | -
MNXR20390_i | a [glycine-cleavage complex H protein] N6-aminomethyldihydrolipoyl-L-lysine + (6S)-5,6,7,8-tetrahydrofolate <=> a [glycine-cleavage complex H protein] N6-dihydrolipoyl-L-lysine + NH4(+) + (6R)-5,10-methylenetetrahydrofolate | intracellular | 2.1.2.10 | MetaCyc_GI3H_1168_MONOMER | -
MNXR23378_i | H(+) + NADH(2-) + a [glycine-cleavage complex H protein] N6-lipoyl-L-lysine <=> a [glycine-cleavage complex H protein] N6-dihydrolipoyl-L-lysine + NAD(+) | intracellular | 1.8.1.4 | MetaCyc_GI3H_79_MONOMER or MetaCyc_GI3H_692_MONOMER | -
MNXR595_i: 2-Oxoglutarate dehydrogenase complex | CoA + 2-oxoglutarate + NAD(+) <=> NADH(2-) + CO(2) + succinyl-CoA(5-) | intracellular | 1.2.1.52, 1.2.4.2, 1.8.1.4, 2.3.1.61 | midi_00078 or midi_00688 or midi_00690 or midi_00692 | -
MNXR48458_i: 2-oxoglutarate:[dihydrolipoyllysine-residue succinyltransferase]-lipoyllysine 2-oxidoreductase (decarboxylating, acceptor-succinylating) | 2 H(+) + 2-oxoglutarate + Enzyme N6-(lipoyl)lysine <=> CO(2) + [Dihydrolipoyllysine-residue succinyltransferase] S-succinyldihydrolipoyllysine | intracellular | 1.2.4.2 | midi_00078 or midi_00688 or midi_00690 or midi_00692 | -
MNXR63219_i | H(+) + a 2(R)-hydroperoxy fatty acid <=> CO(2) + H2O + fatty aldehyde | intracellular | - | - | -
MNXR55423_i: R09094 | H(+) + formate <=> CO(2) + H2 | intracellular | - | MetaCyc_GI3H_111_MONOMER | -
MNXR9562_i: 2-oxoglutarate:oxygen oxidoreductase (decarboxylating, ethylene-forming) | 2 H(+) + 2-oxoglutarate + dioxygen <=> 3 CO(2) + H2O + ethene | intracellular | 1.13.12.19 | - | -
MNXR9564_i | H(+) + N(omega)-hydroxyarginine + CO(2) + succinate(2-) <=> 2-oxoglutarate + dioxygen + L-argininium(1+) | intracellular | 1.14.11.34 | - | -
MNXR62712_i | H(+) + 2-oxoglutarate + an aminated amine donor <=> L-glutamate + a deaminated amine donor | intracellular | 2.6.1.- | - | -
MNXR63001_i | L-glutamate + N-acetylglutaminylglutamine amide <=> L-glutamine zwitterion + N-acetylglutaminylglutamine | intracellular | - | MetaCyc_GI3H_1160_MONOMER or MetaCyc_GI3H_1161_MONOMER | -
MNXR37935_i | a 5,10-methylene-tetrahydrofolate + ATP + L-glutamate <=> a 5,10-methylene-tetrahydrofolate + ADP + phosphate | intracellular | 6.3.2.17 | MetaCyc_GI3H_672_MONOMER | -
MNXR37110_i | ATP + an N10-formyl-tetrahydrofolate + L-glutamate <=> ADP + an N10-formyl-tetrahydrofolate + phosphate | intracellular | 6.3.2.17 | MetaCyc_GI3H_672_MONOMER | -
MNXR37108_i | a tetrahydrofolate-glutamate + ATP + L-glutamate <=> a tetrahydrofolate-glutamate + ADP + phosphate | intracellular | 6.3.2.17 | MetaCyc_GI3H_672_MONOMER | -
MNXR3069_i | D-threo-isocitrate(3-) + NADP(+) <=> CO(2) + 2-oxoglutarate + NADPH | intracellular | 1.1.1.42 | MetaCyc_GI3H_671_MONOMER | -
MNXR61480_i | CO(2) + 2 reduced ferredoxin + succinyl-CoA <=> CoA + 2 oxidized ferredoxin + 2-oxoglutarate | intracellular | 1.2.7.3 | - | -
MNXR19607_i | 2 H(+) + a [2-oxoglutarate dehydrogenase E2 protein] N6-lipoyl-L-lysine + 2-oxoglutarate <=> a [2-oxoglutarate dehydrogenase E2 protein] N6-S-succinyldihydrolipoyl-L-lysine + CO(2) | intracellular | 1.2.4.2 | MetaCyc_GI3H_688_MONOMER | -
MNXR63852_i | H(+) + a [2-oxoglutarate dehydrogenase E2 protein] N6-dihydrolipoyl-L-lysine + succinyl-CoA <=> CoA + a [2-oxoglutarate dehydrogenase E2 protein] N6-S-succinyldihydrolipoyl-L-lysine | intracellular | 2.3.1.61 | MetaCyc_GI3H_690_MONOMER | -
MNXR61836_i | H(+) + glycine + succinyl-CoA <=> CoA + CO(2) + 5-aminolevulinate | intracellular | 2.3.1.37 | MetaCyc_GI3H_768_MONOMER | -
MNXR64061_i | H(+) + 2-carboxyl-cerotoyl-CoA <=> hexacosanoyl-CoA + CO(2) | intracellular | 6.4.1.3 | MetaCyc_GI3H_585_MONOMER or MetaCyc_GI3H_723_MONOMER | -
MNXR24112_i | H(+) + pyruvate + a [pyruvate dehydrogenase E2 protein] N6-lipoyl-L-lysine <=> CO(2) + a [pyruvate dehydrogenase E2 protein] N6-S-acetyldihydrolipoyl-L-lysine | intracellular | 1.2.4.1 | MetaCyc_GI3H_54_MONOMER or MetaCyc_GI3H_55_MONOMER | -
MNXR62612_i | Thiamine diphosphate + a [pyruvate dehydrogenase E2 protein] N6-S-acetyldihydrolipoyl-L-lysine <=> a [pyruvate dehydrogenase E2 protein] N6-lipoyl-L-lysine + 2-Hydroxyethyl-ThPP | intracellular | - | MetaCyc_GI3H_54_MONOMER or MetaCyc_GI3H_55_MONOMER | -
MNXR24110_i | H(+) + NADH(2-) + a [pyruvate dehydrogenase E2 protein] N6-lipoyl-L-lysine <=> a [pyruvate dehydrogenase E2 protein] N6-dihydrolipoyl-L-lysine + NAD(+) | intracellular | 1.8.1.4 | MetaCyc_GI3H_54_MONOMER or MetaCyc_GI3H_55_MONOMER | -
MNXR24111_i | CoA + a [pyruvate dehydrogenase E2 protein] N6-S-acetyldihydrolipoyl-L-lysine <=> a [pyruvate dehydrogenase E2 protein] N6-dihydrolipoyl-L-lysine + acetyl-CoA(4-) | intracellular | 2.3.1.12 | MetaCyc_GI3H_54_MONOMER or MetaCyc_GI3H_55_MONOMER | -
MNXR61938_i | DNA + NAD(+) + (deoxynucleotides)(m) <=> AMP + beta-nicotinamide D-ribonucleotide + (deoxynucleotides)(m) | intracellular | 6.5.1.2 | MetaCyc_GI3H_1120_MONOMER | -
MNXR56309_i: NADH:acceptor oxidoreductase | H(+) + NADH(2-) + an oxidized electron acceptor <=> AH2 + NAD(+) | intracellular | 1.6.99.3, 1.6.99.5 | MetaCyc_GI3H_449_MONOMER or MetaCyc_GI3H_450_MONOMER or MetaCyc_GI3H_886_MONOMER or MetaCyc_GI3H_887_MONOMER or MetaCyc_GI3H_977_MONOMER or MetaCyc_GI3H_1025_MONOMER or MetaCyc_GI3H_1039_MONOMER | -
MNXR55548_i: Dihydrolipoamide:NAD+ oxidoreductase | H(+) + NADH(2-) + lipoamide <=> (R)-dihydrolipoamide + NAD(+) | intracellular | 1.8.1.4 | MetaCyc_GI3H_79_MONOMER or MetaCyc_GI3H_692_MONOMER | -
RXN-13872 | NAD(+) <=> cyclic ADP-ribose: C15H20N5O13P2 + nicotinamide | intracellular | - | - | -
RXN-13873 | cyclic ADP-ribose: C15H20N5O13P2 + H2O <=> ADP-D-ribose + H(+) | intracellular | - | - | -
MNXR20330_i | H(+) + NADH(2-) + a trans-2-enoyl-[acyl-carrier protein] <=> a 2,3,4-saturated fatty acyl-[acp] + NAD(+) | intracellular | 1.3.1.9 | - | -
MNXR20331_i | H(+) + a trans-2-enoyl-[acyl-carrier protein] + NADPH <=> NADP(+) + a 2,3,4-saturated fatty acyl-[acp] | intracellular | 1.3.1.10 | MetaCyc_GI3H_384_MONOMER | -
MNXR36837_i | CO(2) + a 3-oxoacyl-[acp] + holo-[acyl-carrier protein] <=> a 2,3,4-saturated fatty acyl-[acp] + a malonyl-[acp] | intracellular | 2.3.1.41 | - | -
MNXR64010_i | a cis,cis-delta11,29-C48:2-[acp] + a malonyl-[acp] <=> a cis,cis-delta13,31-3-oxo-C50:2-[acp] + CO(2) + holo-[acyl-carrier protein] | intracellular | 2.3.1.179 | MetaCyc_GI3H_1095_MONOMER | -
MNXR64011_i | H(+) + a cis,cis-delta13,31-3-oxo-C50:2-[acp] + NADPH <=> a cis,cis-delta13,31-3-hydroxy C50:2-[acp] + NADP(+) | intracellular | 1.1.1.100 | MetaCyc_GI3H_1200_MONOMER | -
MNXR2293_i: Ferredoxin:NADP+ oxidoreductase | H(+) + 2 reduced ferredoxin + NADP(+) <=> 2 oxidized ferredoxin + NADPH | intracellular | 1.18.1.2 | MetaCyc_GI3H_573_MONOMER | -
MNXR61180_i: plastocyanin:ferredoxin oxidoreductase (light-dependent) | reduced ferredoxin + an oxidized plastocyanin <=> oxidized ferredoxin + hnu + a reduced plastocyanin | intracellular | 1.97.1.12 | - | -
MNXR26753_i | 2 plastoquinol-9 + dioxygen <=> 2 plastoquinone-9 + 2 H2O + 4 hnu | intracellular | 1.10.3.9 | - | -
MNXR60778_i: Plastoquinol:oxidized-plastocyanin oxidoreductase | 2 H(+) + plastoquinol-9 + 2 an oxidized plastocyanin <=> 4 H(+) + plastoquinone-9 + 2 a reduced plastocyanin | intracellular | 1.10.9.1, 1.10.99.1 | - | -
RXN3O-5293 | a stearoyl-[acp] + NADP(+) <=> a trans-octadec-2-enoyl-[acp] + NADPH + H(+) | intracellular | - | MetaCyc_GI3H_384_MONOMER | -
MNXR24132_i | H(+) + a trans-Δ3-cis-Δ5-dodecenoyl-[acp] + NADPH <=> a cis-Δ5-dodecenoyl-[acp] + NADP(+) | intracellular | 1.3.1.10 | MetaCyc_GI3H_384_MONOMER | -
MNXR37315_i | a 3-oxo-cis-Δ7-tetradecenoyl-[acp] + CO(2) + holo-[acyl-carrier protein] <=> a cis-Δ5-dodecenoyl-[acp] + a malonyl-[acp] | intracellular | 2.3.1.41 | - | -
MNXR64076_i | a cis,cis-delta15,27-C46:2-[acp] + a malonyl-[acp] <=> a cis,cis-delta17,29-3-oxo-C48:2-[acp] + CO(2) + holo-[acyl-carrier protein] | intracellular | 2.3.1.179 | MetaCyc_GI3H_1095_MONOMER | -
MNXR64079_i | H(+) + a cis,cis-delta17,29-3-oxo-C48:2-[acp] + NADPH <=> a cis,cis-delta17,29-3-hydroxyC48:2-[acp] + NADP(+) | intracellular | 1.1.1.100 | MetaCyc_GI3H_1200_MONOMER | -
MNXR20971_i | H(+) + a trans-Δ3-cis-Δ9-hexadecenoyl-[acp] + NADPH <=> NADP(+) + a palmitoleoyl-[acp] | intracellular | 1.3.1.10 | MetaCyc_GI3H_384_MONOMER | -
MNXR36778_i | a 3-oxo-cis-vaccenoyl-[acp] + CO(2) + holo-[acyl-carrier protein] <=> a palmitoleoyl-[acp] + a malonyl-[acp] | intracellular | 2.3.1.179 | MetaCyc_GI3H_1095_MONOMER | -
MNXR37224_i | (KDO)2-(palmitoleoyl)-lipid IVA + holo-[acyl-carrier protein] <=> a palmitoleoyl-[acp] + (KDO)2-lipid IVA | intracellular | 2.3.1.- | - | -
MNXR37888_i | H2O + a palmitoleoyl-[acp] <=> H(+) + holo-[acyl-carrier protein] + palmitoleate | intracellular | 3.1.2.14 | - | -
MNXR63989_i | an octanoyl-[acp] + lipoylprotein <=> a [lipoyl-carrier protein] N6-octanoyl-L-lysine + holo-[acyl-carrier protein] | intracellular | 2.3.1.181 | MetaCyc_GI3H_1195_MONOMER | -
MNXR62756_i | a [glycine-cleavage complex H protein] N6-octanoyl-L-lysine + lipoylprotein <=> a [lipoyl-carrier protein] N6-octanoyl-L-lysine + glycine cleavage system lipoyl carrier | intracellular | 2.3.1.- | - | -
MNXR63990_i | 2 5'-deoxyadenosine + 2 L-methionine zwitterion + a [lipoyl-carrier protein] N6-lipoyl-L-lysine <=> 2 S-adenosyl-L-methionine + a [lipoyl-carrier protein] N6-octanoyl-L-lysine + 2 hydrogen sulfide | intracellular | 2.8.1.8 | MetaCyc_GI3H_422_MONOMER | -